Lactobacillus sp. UMNPBX4 (Tjmoutinho/Lactobacillus): Pantothenate and CoA biosynthesis
Organism: Lactobacillus sp. UMNPBX4
9 reactions and 4 genes.
The model file names no subsystems; reactions are grouped by the subsystem or pathway that their identifiers have in BiGG, VMH, KEGG or MetaCyc, so a group may be only a fragment of its pathway.

1. ATP:pantothenate 4'-phosphotransferase (rxn12510_c), EC 2.7.1.33
   ATP + PAN <=> ADP + H+ + 4-phosphopantothenate  (cytosol)
   Genes: 2042043_._3_._peg_._1139 or 2042043_._3_._peg_._1139

2. (R)-4'-Phosphopantothenate:L-cysteine ligase (rxn09177_c), EC 6.3.2.5
   CTP + L-Cysteine + 4-phosphopantothenate => PPi + CMP + 2 H+ + (R)-4'-Phosphopantothenoyl-L-cysteine  (cytosol)
   Genes: 2042043_._3_._peg_._944

3. ATP:pantothenate 4'-phosphotransferase (rxn03047_c), EC 2.7.1.33
   ATP + N-Pantothenoylcysteine <=> ADP + H+ + (R)-4'-Phosphopantothenoyl-L-cysteine  (cytosol)
   Genes: 2042043_._3_._peg_._1139

4. N-[(R)-4'-Phosphopantothenoyl]-L-cysteine carboxy-lyase (rxn02341_c), EC 4.1.1.36
   H+ + (R)-4'-Phosphopantothenoyl-L-cysteine => CO2 + Phosphopantetheine  (cytosol)
   Genes: 2042043_._3_._peg_._944 and 2042043_._3_._peg_._944

5. ATP:pantetheine-4'-phosphate adenylyltransferase (rxn02175_c), EC 2.7.7.3
   ATP + Phosphopantetheine <=> PPi + Dephospho-CoA  (cytosol)
   Genes: 2042043_._3_._peg_._1464

6. ATP:dephospho-CoA 3'-phosphotransferase (rxn00100_c), EC 2.7.1.24
   ATP + Dephospho-CoA => ADP + CoA + H+  (cytosol)
   Genes: 2042043_._3_._peg_._796

7. ATP:pantothenate 4'-phosphotransferase (rxn02128_c), EC 2.7.1.33, 2.7.1.34
   ATP + Pantetheine <=> ADP + H+ + Phosphopantetheine  (cytosol)
   Genes: 2042043_._3_._peg_._1139

8. [Acyl-carrier-protein] 4'-pantetheine-phosphohydrolase (rxn06022_c), EC 3.1.4.14
   2 H+ + Phosphopantetheine + apo-ACP => H2O + ACP  (cytosol)

9. (R)-4'-Phosphopantothenate:L-cysteine ligase (rxn12512_c), EC 6.3.2.5, 6.3.2.51
   ATP + L-Cysteine + 4-phosphopantothenate => PPi + AMP + 2 H+ + (R)-4'-Phosphopantothenoyl-L-cysteine  (cytosol)
   Genes: 2042043_._3_._peg_._944

Genes: 2042043_._3_._peg_._944, 2042043_._3_._peg_._796, 2042043_._3_._peg_._1464, 2042043_._3_._peg_._1139